One subsystem of Leptolyngbya_sp.O-77 (paromita98/RECONSTRUCTION-OF-GENOME-SCALE-METABOLIC-MODEL), a genome-scale metabolic model of an organism or community that the file does not name: 41 reactions and 12 genes.

- H2O + NADP + 2,5-Dioxopentanoate ⇌ 2 H+ + 2-Oxoglutarate + NADPH in the cytosol. 2,5-dioxopentanoate:NADP+ 5-oxidoreductase (EC 1.2.1.26), encoded by NZ_AP017367_1_1610147_1608759 or NZ_AP017367_1_2937659_2939098 or NZ_AP017367_1_3377048_3378463 or NZ_AP017367_1_3406301_3404772 or NZ_AP017367_1_834829_833447.
- H2O + NAD + Acetaldehyde → 2 H+ + NADH + Acetate in the cytosol. Acetaldehyde:NAD+ oxidoreductase (EC 1.2.1.5), encoded by NZ_AP017367_1_1610147_1608759 or NZ_AP017367_1_2937653_2939086 or NZ_AP017367_1_3377051_3378466 or NZ_AP017367_1_3406301_3404772 or NZ_AP017367_1_834829_833447.
- 2 H+ + NADH + beta-Alanine ⇌ H2O + NAD + 3-Aminopropanal in the cytosol. 3-aminopropanal:NAD+ oxidoreductase (EC 1.2.1.5), encoded by NZ_AP017367_1_1610147_1608759 or NZ_AP017367_1_2937653_2939086 or NZ_AP017367_1_3377051_3378466 or NZ_AP017367_1_3406301_3404772 or NZ_AP017367_1_834844_833453.
- H2O + NAD + D-Glyceraldehyde → 2 H+ + NADH + Glycerate in the cytosol. D-Glyceraldehyde:NAD+ oxidoreductase (EC 1.2.1.3, 1.1.1.70), encoded by NZ_AP017367_1_1610147_1608759 or NZ_AP017367_1_2937653_2939086 or NZ_AP017367_1_3377048_3378463 or NZ_AP017367_1_3406301_3404772 or NZ_AP017367_1_834829_833447.
- H2O + NADP + 4-Aminobutanal → 2 H+ + NADPH + GABA in the cytosol. 4-Aminobutyraldehyde:NAD+ oxidoreductase (EC 1.2.1.3, 1.1.1.70), encoded by NZ_AP017367_1_1610147_1608759 or NZ_AP017367_1_2937653_2939086 or NZ_AP017367_1_3377048_3378463 or NZ_AP017367_1_3406301_3404772 or NZ_AP017367_1_834829_833447.
- H2O + O2 + Tryptamine → NH3 + H2O2 + Indoleacetaldehyde in the cytosol. Tryptamine:oxygen oxidoreductase(deaminating)(flavin-containing) (EC 1.4.3.22), encoded by NZ_AP017367_1_2337807_2335879 or NZ_AP017367_1_3913643_3914974.
- H2O + NAD + Indoleacetaldehyde ⇌ 2 H+ + NADH + Indoleacetate in the cytosol. Indole-3-acetaldehyde:NAD+ oxidoreductase (EC 1.2.1.3, 1.1.1.70), encoded by NZ_AP017367_1_1610147_1608759 or NZ_AP017367_1_2937653_2939086 or NZ_AP017367_1_3377048_3378463 or NZ_AP017367_1_3406301_3404772 or NZ_AP017367_1_834829_833447.
- H2O + O2 + Tyramine → NH3 + H2O2 + 4-Hydroxyphenylacetaldehyde in the cytosol. Tyramine:oxygen oxidoreductase(deaminating)(flavin-containing) (EC 1.4.3.21, 1.4.3.4, 1.4.3.9), encoded by NZ_AP017367_1_2337807_2335879 or NZ_AP017367_1_3913643_3914974.
- H2O + O2 + Aminoacetone → NH3 + 2-Oxopropanal + H2O2 in the cytosol. Aminoacetone:oxygen oxidoreductase(deaminating)(flavin-containing) (EC 1.4.3.21, 1.4.3.4, 1.4.3.9), encoded by NZ_AP017367_1_2337807_2335879 or NZ_AP017367_1_3913643_3914974.
- H2O + O2 + Arterenol → NH3 + H2O2 + 3,4-Dihydroxymandelaldehyde in the cytosol. 4-[(1R)-2-Amino-1-hydroxyethyl]-1,2-benzenediol:oxygen oxidoreductase(deaminating)(flavin-containing) (EC 1.4.3.21, 1.4.3.4, 1.4.3.9), encoded by NZ_AP017367_1_2337807_2335879 or NZ_AP017367_1_3913643_3914974.
- H2O + NAD + 3,4-Dihydroxymandelaldehyde ⇌ 2 H+ + NADH + Dihydroxymandelic acid in the cytosol. 3,4-Dihydroxymandelaldehyde:NAD+ oxidoreductase (EC 1.2.1.5), encoded by NZ_AP017367_1_1610147_1608759 or NZ_AP017367_1_2937653_2939086 or NZ_AP017367_1_3377051_3378466 or NZ_AP017367_1_3406301_3404772 or NZ_AP017367_1_834829_833447.
- H2O + NAD + 4-Aminobutanal → 2 H+ + NADH + GABA in the cytosol. 4-aminobutanal:NAD+ 1-oxidoreductase (EC 1.2.1.19, 1.5.1.35), encoded by NZ_AP017367_1_1610147_1608759 or NZ_AP017367_1_2937653_2939086 or NZ_AP017367_1_3377048_3378463 or NZ_AP017367_1_3406301_3404772 or NZ_AP017367_1_834844_833453.
- H2O + O2 + Phenethylamine → NH3 + H2O2 + alpha-Tolualdehyde in the cytosol. Phenethylamine:oxygen oxidoreductase (deaminating) (EC 1.4.3.21, 1.4.3.4, 1.4.3.9), encoded by NZ_AP017367_1_2337807_2335879 or NZ_AP017367_1_3913643_3914974.
- H2O + O2 + Serotonin → NH3 + H2O2 + 5-Hydroxyindoleacetaldehyde in the cytosol. 5-Hydroxytryptamine:oxygen oxidoreductase(deaminating)(flavin-containing) (EC 1.4.3.21, 1.4.3.4, 1.4.3.9), encoded by NZ_AP017367_1_2337807_2335879 or NZ_AP017367_1_3913643_3914974.
- H2O + NAD + 5-Hydroxyindoleacetaldehyde ⇌ 2 H+ + NADH + 5-Hydroxyindoleacetate in the cytosol. 5-Hydroxyindoleacetaldehyde:NAD+ oxidoreductase (EC 1.2.1.3, 1.1.1.70), encoded by NZ_AP017367_1_1610147_1608759 or NZ_AP017367_1_2937653_2939086 or NZ_AP017367_1_3377048_3378463 or NZ_AP017367_1_3406301_3404772 or NZ_AP017367_1_834829_833447.
- H2O + O2 + L-Adrenaline → H2O2 + Methanamine + 3,4-Dihydroxymandelaldehyde in the cytosol. 4-[(1R)-1-Hydroxy-2-(methylamino)ethyl]-1,2-benzenediol:oxygen oxidoreductase(deaminating)(flavin-containing) (EC 1.4.3.21, 1.4.3.4, 1.4.3.9), encoded by NZ_AP017367_1_2337807_2335879 or NZ_AP017367_1_3913643_3914974.
- H2O + NAD + 2-Propyn-1-al ⇌ 2 H+ + NADH + Propynoate in the cytosol. 2-Propyn-1-al:NAD+ oxidoreductase (EC 1.2.1.3, 1.1.1.70), encoded by NZ_AP017367_1_1610147_1608759 or NZ_AP017367_1_2937653_2939086 or NZ_AP017367_1_3377048_3378463 or NZ_AP017367_1_3406301_3404772 or NZ_AP017367_1_834829_833447.
- 2 H2O + NAD + Glucurone → 3 H+ + NADH + D-Glucarate in the cytosol. D-Glucuronolactone:NAD+ oxidoreductase (EC 1.2.1.3, 1.1.1.70), encoded by NZ_AP017367_1_1610147_1608759 or NZ_AP017367_1_2937653_2939086 or NZ_AP017367_1_3377048_3378463 or NZ_AP017367_1_3406301_3404772 or NZ_AP017367_1_834829_833447.
- H2O + NAD + 4-Trimethylammoniobutanal ⇌ 2 H+ + NADH + gamma-butyrobetaine in the cytosol. 4-Trimethylammoniobutanal:NAD+ 1-oxidoreductase (EC 1.2.1.47), encoded by NZ_AP017367_1_1610186_1608744 or NZ_AP017367_1_2937653_2939086 or NZ_AP017367_1_3377036_3378457 or NZ_AP017367_1_3406301_3404772 or NZ_AP017367_1_834829_833447.
- H2O + NAD + 3-Oxo-2-methylpropanoate ⇌ 2 H+ + NADH + Methylmalonate in the cytosol. (S)-Methylmalonate semialdehyde:NAD+ oxidoreductase (EC 1.2.1.3, 1.1.1.70), encoded by NZ_AP017367_1_1610147_1608759 or NZ_AP017367_1_2937653_2939086 or NZ_AP017367_1_3377048_3378463 or NZ_AP017367_1_3406301_3404772 or NZ_AP017367_1_834829_833447.
- H2O + O2 + N-Acetylputrescine → NH3 + H2O2 + N4-Acetylaminobutanal in the cytosol. N-Acetylputrescine:oxygen oxidoreductase(deaminating)(flavin-containing) (EC 1.4.3.21, 1.4.3.4, 1.4.3.9), encoded by NZ_AP017367_1_2337807_2335879 or NZ_AP017367_1_3913643_3914974.
- H2O + NAD + N4-Acetylaminobutanal ⇌ 2 H+ + NADH + 4-Acetamidobutanoate in the cytosol. N4-Acetylaminobutanal:NAD+ oxidoreductase (EC 1.2.1.3, 1.1.1.70), encoded by NZ_AP017367_1_1610147_1608759 or NZ_AP017367_1_2937653_2939086 or NZ_AP017367_1_3377048_3378463 or NZ_AP017367_1_3406301_3404772 or NZ_AP017367_1_834829_833447.
- H2O + NAD + Imidazole acetaldehyde ⇌ 2 H+ + NADH + 4-Imidazoleacetate in the cytosol. Imidazole acetaldehyde:NAD+ oxidoreductase (EC 1.2.1.3, 1.1.1.70), encoded by NZ_AP017367_1_1610147_1608759 or NZ_AP017367_1_2937653_2939086 or NZ_AP017367_1_3377048_3378463 or NZ_AP017367_1_3406301_3404772 or NZ_AP017367_1_834829_833447.
- H2O + O2 + Dopamine → NH3 + H2O2 + Protocatechuatealdehyde in the cytosol. 4-(2-Aminoethyl)-1,2-benzenediol:oxygen oxidoreductase(deaminating)(flavin-containing) (EC 1.4.3.21, 1.4.3.4, 1.4.3.9), encoded by NZ_AP017367_1_2337807_2335879 or NZ_AP017367_1_3913643_3914974.
- H2O + NAD + Protocatechuatealdehyde ⇌ 2 H+ + NADH + Homoprotocatechuate in the cytosol. 3,4-Dihydroxyphenylacetaldehyde:NAD+ oxidoreductase (EC 1.2.1.5), encoded by NZ_AP017367_1_1610147_1608759 or NZ_AP017367_1_2937653_2939086 or NZ_AP017367_1_3377051_3378466 or NZ_AP017367_1_3406301_3404772 or NZ_AP017367_1_834844_833453.
- H2O + NAD + 3alpha,7alpha-Dihydroxy-5beta-cholestan-26-al ⇌ 2 H+ + NADH + 3alpha,7alpha-Dihydroxy-5beta-cholestanate in the cytosol. 3alpha,7alpha-Dihydroxy-5beta-cholestan-26-al:NAD+ oxidoreductase (EC 1.2.1.3, 1.1.1.70), encoded by NZ_AP017367_1_1610147_1608759 or NZ_AP017367_1_2937653_2939086 or NZ_AP017367_1_3377048_3378463 or NZ_AP017367_1_3406301_3404772 or NZ_AP017367_1_834829_833447.
- H2O + O2 + 3-Methylhistamine → NH3 + H2O2 + Methylimidazoleacetaldehyde in the cytosol. N-Methylhistamine:oxygen oxidoreductase (deaminating) (copper-containing) (EC 1.4.3.21, 1.4.3.4, 1.4.3.9), encoded by NZ_AP017367_1_2337807_2335879 or NZ_AP017367_1_3913643_3914974.
- H2O + O2 + 3-Methoxytyramine → NH3 + H2O2 + 3-Methoxy-4-hydroxyphenylacetaldehyde in the cytosol. 3-Methoxytyramine:oxygen oxidoreductase (deaminating) (copper-containing) (EC 1.4.3.21, 1.4.3.4, 1.4.3.9), encoded by NZ_AP017367_1_2337807_2335879 or NZ_AP017367_1_3913643_3914974.
- H2O + O2 + L-Normetanephrine → NH3 + H2O2 + 3-Methoxy-4-hydroxyphenylglycolaldehyde in the cytosol. L-Normetanephrine:oxygen oxidoreductase (deaminating) (copper-containing) (EC 1.4.3.21, 1.4.3.4, 1.4.3.9), encoded by NZ_AP017367_1_2337807_2335879 or NZ_AP017367_1_3913643_3914974.
- H2O + NAD + 3-Methoxy-4-hydroxyphenylglycolaldehyde ⇌ 2 H+ + NADH + Vanillylmandelic acid in the cytosol. 3-Methoxy-4-hydroxyphenylglycolaldehyde:NAD+ oxidoreductase (EC 1.2.1.5), encoded by NZ_AP017367_1_1610147_1608759 or NZ_AP017367_1_2937653_2939086 or NZ_AP017367_1_3377051_3378466 or NZ_AP017367_1_3406301_3404772 or NZ_AP017367_1_834829_833447.
- H2O + O2 + L-Metanephrine → H2O2 + Methanamine + 3-Methoxy-4-hydroxyphenylglycolaldehyde in the cytosol. L-Metanephrine:oxygen oxidoreductase (deaminating) (flavin-containing) (EC 1.4.3.21, 1.4.3.4, 1.4.3.9), encoded by NZ_AP017367_1_2337807_2335879 or NZ_AP017367_1_3913643_3914974.
- O2 + 3-Hydroxykynurenamine → NH3 + H2O2 + Quinoline-4,8-diol in the cytosol. 3-Hydroxykynurenamine:oxygen oxidoreductase(deaminating)(flavin-containing) (EC 1.4.3.21, 1.4.3.4, 1.4.3.9), encoded by NZ_AP017367_1_2337807_2335879 or NZ_AP017367_1_3913643_3914974.
- O2 + 5-Hydroxykynurenamine → NH3 + H2O2 + Quinoline-4,6-diol in the cytosol. 5-Hydroxykynurenamine:oxygen oxidoreductase(deaminating)(flavin-containing) (EC 1.4.3.21, 1.4.3.4, 1.4.3.9), encoded by NZ_AP017367_1_2337807_2335879 or NZ_AP017367_1_3913643_3914974.
- H2O + NAD + 2-Chloroethanal ⇌ 2 H+ + NADH + Chloroacetic acid in the cytosol. Chloroacetaldehyde:NAD+ oxidoreductase (EC 1.2.1.3, 1.1.1.70), encoded by NZ_AP017367_1_1610147_1608759 or NZ_AP017367_1_2937653_2939086 or NZ_AP017367_1_3377048_3378463 or NZ_AP017367_1_3406301_3404772 or NZ_AP017367_1_834829_833447.
- H2O + NAD + Perillaldehyde ⇌ 2 H+ + NADH + Perillic acid in the cytosol. Aldehyde:NAD+ oxidoreductase (EC 1.2.1.3, 1.1.1.70), encoded by NZ_AP017367_1_1610147_1608759 or NZ_AP017367_1_2937653_2939086 or NZ_AP017367_1_3377048_3378463 or NZ_AP017367_1_3406301_3404772 or NZ_AP017367_1_834829_833447.
- H2O + NAD + octanal ⇌ 2 H+ + NADH + octanoate in the cytosol. 1-octanal dehydrogenase (NAD+) (EC 1.2.1.3, 1.1.1.70), encoded by NZ_AP017367_1_1610147_1608759 or NZ_AP017367_1_2937653_2939086 or NZ_AP017367_1_3377048_3378463 or NZ_AP017367_1_3406301_3404772 or NZ_AP017367_1_834829_833447.
- H2O + NAD + 1-Octanal ⇌ 2 H+ + NADH + octanoate in the cytosol. fatty aldehyde dehydrogenase (EC 1.2.1.3, 1.1.1.70), encoded by NZ_AP017367_1_1610147_1608759 or NZ_AP017367_1_2937653_2939086 or NZ_AP017367_1_3377048_3378463 or NZ_AP017367_1_3406301_3404772 or NZ_AP017367_1_834829_833447.
- H2O + O2 + Didemethylcitalopram → NH3 + H2O2 + Citalopram aldehyde in the cytosol. didemethylcitalopram:oxygen oxidoreductase(deaminating)(flavin-containing) (EC 1.4.3.21, 1.4.3.4, 1.4.3.9), encoded by NZ_AP017367_1_2337807_2335879 or NZ_AP017367_1_3913643_3914974.
- H2O + O2 + Citalopram → H2O2 + (CH3)2NH + Citalopram aldehyde in the cytosol. Citalopram:oxygen oxidoreductase(deaminating)(flavin-containing) (EC 1.4.3.21, 1.4.3.4, 1.4.3.9), encoded by NZ_AP017367_1_2337807_2335879 or NZ_AP017367_1_3913643_3914974.
- H2O + O2 + Demethylcitalopram → H2O2 + Methanamine + Citalopram aldehyde in the cytosol. Demethylcitalopram:oxygen oxidoreductase(deaminating)(flavin-containing) (EC 1.4.3.21, 1.4.3.4, 1.4.3.9), encoded by NZ_AP017367_1_2337807_2335879 or NZ_AP017367_1_3913643_3914974.
- H2O + NAD + 3-Butyn-1-al ⇌ 2 H+ + NADH + 3-Butynoate in the cytosol. 3-Butyn-1-al:NAD+ oxidoreductase (EC 1.2.1.3, 1.1.1.70), encoded by NZ_AP017367_1_1610147_1608759 or NZ_AP017367_1_2937653_2939086 or NZ_AP017367_1_3377048_3378463 or NZ_AP017367_1_3406301_3404772 or NZ_AP017367_1_834829_833447.

Subsystem: putrescine degradation III